Gut microbiome atlas model msp_0203: Glycine, serine and threonine metabolism
Organism: Negativibacillus massiliensis (metagenomic species pangenome msp_0203)
14 reactions.
The model file names no subsystems; reactions are grouped by the subsystem or pathway that their identifiers have in BiGG, VMH, KEGG or MetaCyc, so a group may be only a fragment of its pathway.

- CoA + L-2-Amino-acetoacetate → Acetyl-CoA + Glycine in the cytosol. Succinyl-CoA:glycine C-succinyl-transferase(decarboxylating) (EC 2.3.1.29, 2.3.1.37), no gene assigned.
- Glycine + Acetaldehyde → L-Threonine in the cytosol. L-Threonine acetaldehyde-lyase (EC 4.1.2.5), no gene assigned.
- H2O + Glycine + 5-10-Methylenetetrahydrofolate ⇌ L-Serine + Tetrahydrofolate in the cytosol. 5,10-Methylenetetrahydrofolate:glycine hydroxymethyltransferase (EC 2.1.2.1), no gene assigned.
- L-Serine → NH3 + Pyruvate in the cytosol. L-serine ammonia-lyase (EC 4.2.1.13, 4.3.1.15, 4.3.1.17, 4.3.1.19), no gene assigned.
- L-Serine + CDP-diacylglycerol → CMP + H+ + ps_BS in the cytosol. CDPdiacylglycerol:L-serine 3-O-phosphatidyltransferase (EC 2.7.8.8), no gene assigned.
- Tetrahydrofolate + S-Aminomethyldihydrolipoylprotein ⇌ NH3 + 5-10-Methylenetetrahydrofolate + Dihydrolipolprotein in the cytosol. S-aminomethyldihydrolipoylprotein:(6S)-tetrahydrofolate (EC 2.1.2.10), no gene assigned.
- NAD + Dihydrolipolprotein ⇌ NADH + H+ + Lipoylprotein in the cytosol. dihydrolipoylprotein:NAD+ oxidoreductase (EC 1.8.1.4), no gene assigned.
- Glycine + H+ + Lipoylprotein → CO2 + S-Aminomethyldihydrolipoylprotein in the cytosol. glycine:lipoylprotein oxidoreductase (decarboxylating and (EC 1.4.4.2), no gene assigned.
- ATP + L-Aspartate + H+ ⇌ ADP + 4-Phospho-L-aspartate in the cytosol. ATP:L-aspartate 4-phosphotransferase (EC 2.7.2.4), no gene assigned.
- NADP + Phosphate + L-Aspartate4-semialdehyde ⇌ NADPH + 4-Phospho-L-aspartate in the cytosol. L-Aspartate-4-semialdehyde:NADP+ oxidoreductase (phosphorylating) (EC 1.2.1.11), no gene assigned.
- H2O + Cystathionine ⇌ NH3 + L-Cysteine + 2-Oxobutyrate in the cytosol. L-Cystathionine Lysteine-lyase (deaminating) (EC 4.4.1.1), no gene assigned.
- NADH + H+ + L-2-Amino-acetoacetate → NAD + L-Threonine in the cytosol. L-Threonine:NAD+ oxidoreductase (EC 1.1.1.103), no gene assigned.
- NADH + H+ + 3-Phosphonooxypyruvate → NAD + 3-Phosphoglycerate in the cytosol. 3-Phospho-D-glycerate:NAD+ 2-oxidoreductase (EC 1.1.1.95), no gene assigned.
- L-Allothreonine → Glycine + Acetaldehyde in the cytosol. L-Allothreonine acetaldehyde-lyase (EC 4.1.2.5), no gene assigned.